nucleotide metabolism in Arabidopsis thaliana
Subsystem of Arnold2014_WT_cold_Loopless_Rmax (HAHerrmann/FluxSamplingCol0Fum2), a genome-scale metabolic model of Arabidopsis thaliana. It holds 20 reactions and 21 genes.

- Adenosine 5-phosphate + ATP => 2 ADP in the cytosol. adenylate kinase (EC 2.7.4.3), encoded by ADK [AT2G37250] or AT5G50370 or ADK1 [AT5G63400]. Closed in the default model.
- ATP + Adenosine 5-phosphate => 2 ADP in the chloroplast. adenylate kinase (EC 2.7.4.3), encoded by AT5G35170 or ADK [AT2G37250] or AMK2 [AT5G47840].
- Guanosine diphosphate + ATP => ADP + H+, proton + Guanosine triphosphate in the chloroplast. Nucleoside-diphosphate kinase (EC 2.7.4.6), encoded by 6*(NDPK1 [AT4G09320] or NDPK2 [AT5G63310]). PMID 18823588.
- H+, proton + Guanosine 5-phosphate + ATP => Guanosine diphosphate + ADP in the cytosol. guanylate kinase (EC 2.7.4.8), encoded by GK-1 [AT2G41880] or AGK2 [AT3G57550].
- Guanosine diphosphate + Reduced thioredoxin => H2O, water + 2-Deoxyguanosine 5-diphosphate + Oxidized thioredoxin in the cytosol. Ribonucleoside-diphosphate reductase (EC 1.17.4.1), encoded by 2*(RNR1 [AT2G21790]) and 2*(RNR2A [AT3G23580] or TSO2 [AT3G27060]).
- Cytidine triphosphate + H2O, water => Cytidine diphosphate + Orthophosphate in the cytosol. Nucleoside-triphosphatase (EC 3.6.1.15), encoded by APY1 [AT3G04080].
- Cytidine diphosphate + Reduced thioredoxin => H2O, water + 2-Deoxycytidine 5-diphosphate + Oxidized thioredoxin in the cytosol. Ribonucleoside-diphosphate reductase (EC 1.17.4.1), encoded by 2*(RNR1 [AT2G21790]) and 2*(RNR2A [AT3G23580] or TSO2 [AT3G27060]).
- 2-Deoxyuridine 5-triphosphate + H2O, water => 2 H+, proton + Diphosphate, Pyrophosphate + 2-Deoxyuridine 5-monophosphate in the cytosol. Deoxyuridine-triphosphatase (EC 3.6.1.23), encoded by 3*(DUT1 [AT3G46940]).
- H+, proton + Uridine 5-phosphate + ATP => Uridine diphosphate + ADP in the cytosol. UMP/CMP kinase (EC 2.7.4.14), encoded by PYR6 [AT5G26667].
- Uridine diphosphate + Reduced thioredoxin => H2O, water + 2-Deoxyuridine 5-diphosphate + Oxidized thioredoxin in the cytosol. Ribonucleoside-diphosphate reductase (EC 1.17.4.1), encoded by 2*(RNR1 [AT2G21790]) and 2*(RNR2A [AT3G23580] or TSO2 [AT3G27060]).
- 2-Deoxyuridine 5-diphosphate + ATP => ADP + 2-Deoxyuridine 5-triphosphate in the cytosol. Nucleoside-diphosphate kinase (EC 2.7.4.6), encoded by 6*(NDPK1 [AT4G09320] or NDPK2 [AT5G63310]). PMID 18823588.
- Uridine diphosphate + ATP => ADP + Uridine triphosphate + H+, proton in the cytosol. Nucleoside-diphosphate kinase (EC 2.7.4.6), encoded by 6*(NDPK1 [AT4G09320] or NDPK2 [AT5G63310]). PMID 18823588. Closed in the default model.
- Reduced thioredoxin + ADP + H+, proton => 2-Deoxyadenosine 5-diphosphate + H2O, water + Oxidized thioredoxin in the cytosol. Ribonucleoside-diphosphate reductase (EC 1.17.4.1), encoded by 2*(RNR1 [AT2G21790]) and 2*(RNR2A [AT3G23580] or TSO2 [AT3G27060]).
- 2-Deoxyadenosine 5-diphosphate + ATP => ADP + 2-Deoxyadenosine 5-triphosphate in the cytosol. Nucleoside-diphosphate kinase (EC 2.7.4.6), encoded by 6*(NDPK1 [AT4G09320] or NDPK2 [AT5G63310]). PMID 18823588.
- 2-Deoxythymidine 5-monophosphate + H+, proton + ATP => 2-Deoxythymidine 5-diphosphate + ADP in the cytosol. Thymidine monophosphate kinase (EC 2.7.4.9), encoded by ZEU1 [AT5G59440].
- 2-Deoxythymidine 5-diphosphate + ATP => ADP + 2-Deoxythymidine 5-triphosphate in the cytosol. Nucleoside-diphosphate kinase (EC 2.7.4.6), encoded by 6*(NDPK1 [AT4G09320] or NDPK2 [AT5G63310]). PMID 18823588.
- 5,10-Methylenetetrahydrofolate + 2-Deoxyuridine 5-monophosphate => 2-Deoxythymidine 5-monophosphate + Dihydrofolate in the cytosol. Thymidylate synthase (EC 2.1.1.45), encoded by THY-1 [AT2G16370] or AT2G21550.
- 2-Deoxycytidine 5-diphosphate + ATP => ADP + 2-Deoxycytidine 5-triphosphate in the cytosol. Nucleoside-diphosphate kinase (EC 2.7.4.6), encoded by 6*(NDPK1 [AT4G09320] or NDPK2 [AT5G63310]). PMID 18823588.
- 2-Deoxyguanosine 5-diphosphate + ATP => ADP + 2-Deoxyguanosine 5-triphosphate in the cytosol. Nucleoside-diphosphate kinase (EC 2.7.4.6), encoded by 6*(NDPK1 [AT4G09320] or NDPK2 [AT5G63310]). PMID 18823588.
- ATP + Guanosine diphosphate => Guanosine triphosphate + ADP + H+, proton in the cytosol. Nucleoside-diphosphate kinase (EC 2.7.4.6), encoded by 6*(NDPK1 [AT4G09320] or NDPK2 [AT5G63310]). PMID 18823588.

Genes: ADK, AT5G50370, ADK1, AT5G35170, AMK2, GK-1, AGK2, PYR6, APY1, 2*, RNR1, RNR2A, TSO2, 3*, DUT1, THY-1, AT2G21550, ZEU1, 6*, NDPK1, NDPK2